One subsystem of AGORA2 Staphylococcus aureus M1076, a genome-scale metabolic model of Staphylococcus aureus M1076, version 2.01: 13 reactions and 16 genes.

1. N-Acetylneuraminate lyase, EC 4.1.3.3
   N-acetylneuraminate → N-acetyl-D-mannosamine + Pyruvate  (cytosol)
   Genes: U5I_RS16925

2. N-Acetyl-D-Mannosamine Kinase, EC 2.7.1.60
   N-acetyl-D-mannosamine + ATP → N-acetyl-D-mannosamine 6-phosphate(2-) + ADP + H+  (cytosol)
   Genes: U5I_RS16930

3. N-acetylmannosamine 6-phosphate epimerase, EC 5.1.3.9
   N-acetyl-D-mannosamine 6-phosphate(2-) ⇌ N-acetyl-D-glucosamine 6-phosphate(2-)  (cytosol)
   Genes: U5I_RS16940

4. N-Acetylglucosamine-6-Phosphate Deacetylase, EC 3.5.1.25
   N-acetyl-D-glucosamine 6-phosphate(2-) + H2O → Acetate + D-Glucosamine 6-phosphate  (cytosol)
   Genes: U5I_RS05270

5. Glucosamine-6-Phosphate Deaminase, EC 3.5.99.6
   D-Glucosamine 6-phosphate + H2O → D-Fructose 6-phosphate + Ammonium  (cytosol)
   Genes: U5I_RS04625

6. Glutamine-Fructose-6-Phosphate Transaminase, EC 2.6.1.16
   D-Fructose 6-phosphate + L-glutamine → D-Glucosamine 6-phosphate + L-glutamate  (cytosol)
   Genes: 1158464.3.1689.peg

7. UDP-N-acetyl-D-glucosamine 2-epimerase (Hydrolysis), EC 3.2.1.183, 5.1.3.14, 5.1.3.7
   H2O + UDP-N-acetyl-alpha-D-glucosamine(2-) ⇌ N-acetyl-D-mannosamine + H+ + UDP  (cytosol)
   Genes: U5I_RS16145 or U5I_RS16190 or U5I_RS12470

8. UDP-N-Acetylglucosamine Diphosphorylase, EC 2.7.7.23
   N-Acetyl-D-glucosamine 1-phosphate + H+ + UTP → Diphosphate + UDP-N-acetyl-alpha-D-glucosamine(2-)  (cytosol)
   Genes: 1158464.3.21_5_4.peg

9. UDP-N-acetylglucosamine 2-epimerase, EC 5.1.3.14
   UDP-N-acetyl-alpha-D-glucosamine(2-) ⇌ UDP-N-acetyl-D-mannosamine  (cytosol)
   Genes: U5I_RS16145 or U5I_RS16190 or U5I_RS12470

10. beta-1,4-N-acetylmannosaminyltransferase, EC 2.4.1.187
   UDP-N-acetyl-D-mannosamine + Undecaprenyl diphospho N-acetyl-glucosamine ⇌ N-Acetyl-beta-D-mannosaminyl-1,4-N-acetyl-D- glucosaminyldiphosphoundecaprenol + H+ + UDP  (cytosol)
   Genes: U5I_RS04950

11. UDP-N-acetyl-D-mannosamine oxidoreductase, EC 1.1.1.336
   H2O + 2 NAD+ + UDP-N-acetyl-D-mannosamine → 3 H+ + 2 NADH + UDP-N-acetyl-D-mannosaminouronate  (cytosol)
   Genes: U5I_RS16185

12. UDP-N-Acetylglucosamine 4-Epimerase, EC 5.1.3.7
   UDP-N-acetyl-alpha-D-glucosamine(2-) ⇌ UDP-N-acetyl-D-galactosamine(2-)  (cytosol)
   Genes: U5I_RS16180 or U5I_RS16005

13. UDP-N-acetylglucosamine 1-carboxyvinyltransferase (EC 2.5.1.7)
   Phosphoenolpyruvate + UDP-N-acetyl-alpha-D-glucosamine(2-) ⇌ phosphate + UDP-N-acetyl-3-O-(1-carboxyvinyl)-D-glucosamine  (cytosol)
   Genes: U5I_RS12535 or U5I_RS12415

Subsystem: Aminosugar metabolism